One subsystem of Clostridium sp. SS2/1 (cgj-tang/MAMBO_MCMC_run), a genome-scale metabolic model of Clostridium sp. SS2/1: 51 reactions and 85 genes.
The model file names no subsystems; reactions are grouped by the subsystem or pathway that their identifiers have in BiGG, VMH, KEGG or MetaCyc, so a group may be only a fragment of its pathway.

reaction | equation | compartment | EC | gene rule | PMID
N-Acetyl-D-glucosamine transport via PEP:Pyr PTS | N-acetyl-D-glucosamine [extracellular] + Phosphoenolpyruvate [cytosol] -> N-acetyl-D-glucosamine 6-phosphate(2-) [cytosol] + pyruvate [cytosol] | several | 2.7.1.69 | (0000000.0.peg.1351 and 0000000.0.peg.1352 and 0000000.0.peg.980) or (0000000.0.peg.1351 and 0000000.0.peg.2711 and 0000000.0.peg.980) | -
arbutin transport via PEP:Pyr PTS | Arbutin [extracellular] + Phosphoenolpyruvate [cytosol] -> Arbutin 6-phosphate [cytosol] + pyruvate [cytosol] | several | - | 0000000.0.peg.1164 or 0000000.0.peg.1164 or 0000000.0.peg.1164 or 0000000.0.peg.1195 or 0000000.0.peg.1195 or 0000000.0.peg.1195 or 0000000.0.peg.813 or 0000000.0.peg.813 or 0000000.0.peg.813 or 0000000.0.peg.979 or 0000000.0.peg.979 or 0000000.0.peg.979 | -
L-asparagine reversible transport via proton symport | L-asparagine [extracellular] + H+ [extracellular] <-> L-asparagine [cytosol] + H+ [cytosol] | several | - | - | -
Arsenate transport via permease | arsenate [extracellular] <-> arsenate [cytosol] | several | - | 0000000.0.peg.1683 | -
L-aspartate reversible transport via proton symport | L-aspartate(1-) [extracellular] + H+ [extracellular] <-> L-aspartate(1-) [cytosol] + H+ [cytosol] | several | - | - | -
cadmium transport out via ABC system | ATP [cytosol] + Cadmium [cytosol] + H2O [cytosol] -> ADP [cytosol] + Cadmium [extracellular] + H+ [cytosol] + phosphate [cytosol] | several | 3.6.3.3, 3.6.3.46 | 0000000.0.peg.121 or 0000000.0.peg.1636 or 0000000.0.peg.177 or 0000000.0.peg.2523 | -
cobalt transport in/out via permease (no H+) | Co2+ [cytosol] <-> Co2+ [extracellular] | several | - | 0000000.0.peg.668 or 0000000.0.peg.743 | -
chromate transport out via proton antiport | chromate [cytosol] + H+ [extracellular] <-> chromate [extracellular] + H+ [cytosol] | several | - | 0000000.0.peg.868 and 0000000.0.peg.869 | -
iron (II) transport via ABC system | ATP [cytosol] + Fe2+ [extracellular] + H2O [cytosol] -> ADP [cytosol] + Fe2+ [cytosol] + H+ [cytosol] + phosphate [cytosol] | several | - | 0000000.0.peg.170 or 0000000.0.peg.2644 | -
iron (III) transport via ABC system | ATP [cytosol] + Fe3+ [extracellular] + H2O [cytosol] -> ADP [cytosol] + Fe3+ [cytosol] + H+ [cytosol] + phosphate [cytosol] | several | 3.6.3.30 | - | -
D-fructose transport via PEP:Pyr PTS | D-Fructose [extracellular] + Phosphoenolpyruvate [cytosol] -> D-Fructose 1-phosphate [cytosol] + pyruvate [cytosol] | several | - | (0000000.0.peg.1175 and 0000000.0.peg.1176) or (0000000.0.peg.140 and 0000000.0.peg.141 and 0000000.0.peg.142 and 0000000.0.peg.2357) or 0000000.0.peg.141 or 0000000.0.peg.1898 | -
Galactitol transport via PEP:Pyr PTS | galactitol [extracellular] + Phosphoenolpyruvate [cytosol] -> Galactitol 1-phosphate [cytosol] + pyruvate [cytosol] | several | - | (0000000.0.peg.1230 and 0000000.0.peg.1231 and 0000000.0.peg.1232 and 0000000.0.peg.1351 and 0000000.0.peg.1352 and 0000000.0.peg.2711) or (0000000.0.peg.1351 and 0000000.0.peg.1352 and 0000000.0.peg.1967 and 0000000.0.peg.1968 and 0000000.0.peg.2711) or (0000000.0.peg.1351 and 0000000.0.peg.1352 and 0000000.0.peg.1973) or (0000000.0.peg.1351 and 0000000.0.peg.1352 and 0000000.0.peg.2711 and 0000000.0.peg.953 and 0000000.0.peg.954 and 0000000.0.peg.955) or (0000000.0.peg.1351 and 0000000.0.peg.1973 and 0000000.0.peg.2711) | -
D-galactose transport via ABC system | ATP [cytosol] + D-Galactose [extracellular] + H2O [cytosol] -> ADP [cytosol] + D-Galactose [cytosol] + H+ [cytosol] + phosphate [cytosol] | several | 3.6.3.17 | - | -
D-glucose transport via PEP:Pyr PTS | D-glucose [extracellular] + Phosphoenolpyruvate [cytosol] -> D-Glucose 6-phosphate [cytosol] + pyruvate [cytosol] | several | - | 0000000.0.peg.1162 or 0000000.0.peg.1184 or 0000000.0.peg.755 | -
L-glutamine transport via ABC system | ATP [cytosol] + L-glutamine [extracellular] + H2O [cytosol] -> ADP [cytosol] + L-glutamine [cytosol] + H+ [cytosol] + phosphate [cytosol] | several | 3.6.3.21 | 0000000.0.peg.745 | -
L-glutamate transport via proton symport, reversible | L-glutamate(1-) [extracellular] + H+ [extracellular] <-> L-glutamate(1-) [cytosol] + H+ [cytosol] | several | - | 0000000.0.peg.1023 | -
Gly-Cys ABC transporter | ATP [cytosol] + Gly-Cys [extracellular] + H2O [cytosol] -> ADP [cytosol] + Gly-Cys [cytosol] + H+ [cytosol] + phosphate [cytosol] | several | - | 0000000.0.peg.2352 or 0000000.0.peg.832 | -
Glycyl-L-tyrosine transport via ABC system | ATP [cytosol] + Glycyl-L-tyrosine [extracellular] + H2O [cytosol] -> ADP [cytosol] + Glycyl-L-tyrosine [cytosol] + H+ [cytosol] + phosphate [cytosol] | several | - | 0000000.0.peg.2352 or 0000000.0.peg.832 | -
L-histidine reversible transport via proton symport | H+ [extracellular] + L-histidine [extracellular] <-> H+ [cytosol] + L-histidine [cytosol] | several | - | - | -
L-isoleucine reversible transport via proton symport | H+ [extracellular] + L-isoleucine [extracellular] <-> H+ [cytosol] + L-isoleucine [cytosol] | several | - | 0000000.0.peg.1160 | -
L-leucine reversible transport via proton symport | H+ [extracellular] + L-leucine [extracellular] <-> H+ [cytosol] + L-leucine [cytosol] | several | - | 0000000.0.peg.1160 | -
maltohexaose transport via ABC system | ATP [cytosol] + H2O [cytosol] + Maltohexaose [extracellular] -> ADP [cytosol] + H+ [cytosol] + Maltohexaose [cytosol] + phosphate [cytosol] | several | - | 0000000.0.peg.333 | -
Maltotriose transport via ABC system | ATP [cytosol] + H2O [cytosol] + maltotriose [extracellular] -> ADP [cytosol] + H+ [cytosol] + maltotriose [cytosol] + phosphate [cytosol] | several | 3.6.3 | 0000000.0.peg.333 | -
maltose transport via ABC system | ATP [cytosol] + H2O [cytosol] + Maltose [extracellular] -> ADP [cytosol] + H+ [cytosol] + Maltose [cytosol] + phosphate [cytosol] | several | 3.6.3.19 | 0000000.0.peg.333 | -
maltose transport via PEP:Pyr PTS | Maltose [extracellular] + Phosphoenolpyruvate [cytosol] -> Maltose 6-phosphate [cytosol] + pyruvate [cytosol] | several | - | (0000000.0.peg.1162 and 0000000.0.peg.1351 and 0000000.0.peg.1352) or (0000000.0.peg.1162 and 0000000.0.peg.1351 and 0000000.0.peg.2711) or (0000000.0.peg.1184 and 0000000.0.peg.1351 and 0000000.0.peg.1352) or (0000000.0.peg.1184 and 0000000.0.peg.1351 and 0000000.0.peg.2711) or (0000000.0.peg.1351 and 0000000.0.peg.1352 and 0000000.0.peg.755) or (0000000.0.peg.1351 and 0000000.0.peg.2711 and 0000000.0.peg.755) | -
D-mannose transport via PEP:Pyr PTS | D-Mannose [extracellular] + Phosphoenolpyruvate [cytosol] -> D-Mannose 6-phosphate [cytosol] + pyruvate [cytosol] | several | - | 0000000.0.peg.1313 or 0000000.0.peg.1362 or (0000000.0.peg.2172 and 0000000.0.peg.2173 and 0000000.0.peg.2174) or 0000000.0.peg.2179 or (0000000.0.peg.2539 and 0000000.0.peg.2540) or 0000000.0.peg.2540 or (0000000.0.peg.750 and 0000000.0.peg.751 and 0000000.0.peg.752) | -
D-methionine transport via ABC system | ATP [cytosol] + H2O [cytosol] + D-Methionine [extracellular] -> ADP [cytosol] + H+ [cytosol] + D-Methionine [cytosol] + phosphate [cytosol] | several | - | 0000000.0.peg.727 and 0000000.0.peg.729 | -
L-methionine S-oxide transport via ABC system | ATP [cytosol] + H2O [cytosol] + L-Methionine Sulfoxide [extracellular] -> ADP [cytosol] + H+ [cytosol] + L-Methionine Sulfoxide [cytosol] + phosphate [cytosol] | several | - | 0000000.0.peg.727 and 0000000.0.peg.729 | -
L-methionine R-oxide transport via ABC system | ATP [cytosol] + H2O [cytosol] + L-methionine-R-sulfoxide [extracellular] -> ADP [cytosol] + H+ [cytosol] + L-methionine-R-sulfoxide [cytosol] + phosphate [cytosol] | several | - | 0000000.0.peg.727 and 0000000.0.peg.729 | -
L-methionine transport via ABC system | ATP [cytosol] + H2O [cytosol] + L-methionine [extracellular] -> ADP [cytosol] + H+ [cytosol] + L-methionine [cytosol] + phosphate [cytosol] | several | - | 0000000.0.peg.727 and 0000000.0.peg.729 | -
mannitol transport via PEP:Pyr PTS | D-Mannitol [extracellular] + Phosphoenolpyruvate [cytosol] -> D-Mannitol 1-phosphate [cytosol] + pyruvate [cytosol] | several | - | (0000000.0.peg.1351 and 0000000.0.peg.1352 and 0000000.0.peg.1784) or (0000000.0.peg.1351 and 0000000.0.peg.1352 and 0000000.0.peg.1920 and 0000000.0.peg.1921 and 0000000.0.peg.2711) or (0000000.0.peg.1351 and 0000000.0.peg.1352 and 0000000.0.peg.2660) or (0000000.0.peg.1351 and 0000000.0.peg.1352 and 0000000.0.peg.486) or (0000000.0.peg.1351 and 0000000.0.peg.1352 and 0000000.0.peg.486) or (0000000.0.peg.1351 and 0000000.0.peg.1352 and 0000000.0.peg.931) or (0000000.0.peg.1351 and 0000000.0.peg.1352 and 0000000.0.peg.931) or (0000000.0.peg.1351 and 0000000.0.peg.1784 and 0000000.0.peg.2711) or (0000000.0.peg.1351 and 0000000.0.peg.1921 and 0000000.0.peg.2711) or (0000000.0.peg.1351 and 0000000.0.peg.2660 and 0000000.0.peg.2711) or (0000000.0.peg.1351 and 0000000.0.peg.2711 and 0000000.0.peg.486) or (0000000.0.peg.1351 and 0000000.0.peg.2711 and 0000000.0.peg.486) or (0000000.0.peg.1351 and 0000000.0.peg.2711 and 0000000.0.peg.931) or (0000000.0.peg.1351 and 0000000.0.peg.2711 and 0000000.0.peg.931) | -
manganese transport in via proton symport | H+ [extracellular] + Mn2+ [extracellular] -> H+ [cytosol] + Mn2+ [cytosol] | several | - | 0000000.0.peg.158 | -
L-phenylalanine reversible transport via proton symport | H+ [extracellular] + L-phenylalanine [extracellular] <-> H+ [cytosol] + L-phenylalanine [cytosol] | several | - | - | -
phosphate transport via ABC system | ATP [cytosol] + H2O [cytosol] + phosphate [extracellular] -> ADP [cytosol] + H+ [cytosol] + 2 phosphate [cytosol] | several | 3.6.3.27 | 0000000.0.peg.2011 and 0000000.0.peg.2012 and 0000000.0.peg.2013 and 0000000.0.peg.2014 | -
phosphate transport in/out via three Na+ symporter | 3 Sodium [extracellular] + phosphate [extracellular] <-> 3 Sodium [cytosol] + phosphate [cytosol] | several | - | 0000000.0.peg.2162 or 0000000.0.peg.2193 or 0000000.0.peg.636 | -
Putrescine-ABC transport | ATP [cytosol] + H2O [cytosol] + Putrescine [extracellular] -> ADP [cytosol] + H+ [cytosol] + phosphate [cytosol] + Putrescine [cytosol] | several | 3.6.3.31 | 0000000.0.peg.190 and 0000000.0.peg.191 and 0000000.0.peg.192 and 0000000.0.peg.193 | -
D-ribose transport via ABC system | ATP [cytosol] + H2O [cytosol] + D-ribose [extracellular] -> ADP [cytosol] + H+ [cytosol] + phosphate [cytosol] + D-ribose [cytosol] | several | 3.6.3.17 | 0000000.0.peg.858 | -
salicin transport via PEP:Pyr PTS | Phosphoenolpyruvate [cytosol] + Salicin [extracellular] -> pyruvate [cytosol] + Salicin 6-phosphate [cytosol] | several | - | 0000000.0.peg.1164 or 0000000.0.peg.1164 or 0000000.0.peg.1164 or 0000000.0.peg.1195 or 0000000.0.peg.1195 or 0000000.0.peg.1195 or 0000000.0.peg.813 or 0000000.0.peg.813 or 0000000.0.peg.813 or 0000000.0.peg.979 or 0000000.0.peg.979 or 0000000.0.peg.979 | -
L-serine reversible transport via proton symport | H+ [extracellular] + L-serine [extracellular] <-> H+ [cytosol] + L-serine [cytosol] | several | - | - | -
sulfate transport in via proton symport | H+ [extracellular] + sulfate [extracellular] <-> H+ [cytosol] + sulfate [cytosol] | several | - | 0000000.0.peg.1068 | -
spermidine transport via ABC system | ATP [cytosol] + H2O [cytosol] + Spermidine [extracellular] -> ADP [cytosol] + H+ [cytosol] + phosphate [cytosol] + Spermidine [cytosol] | several | 3.6.3.31 | 0000000.0.peg.190 and 0000000.0.peg.191 and 0000000.0.peg.192 and 0000000.0.peg.193 | -
sucrose transport via PEP:Pyr PTS | Phosphoenolpyruvate [cytosol] + Sucrose [extracellular] -> pyruvate [cytosol] + Sucrose 6-phosphate [cytosol] | several | 2.7.1.69 | (0000000.0.peg.1351 and 0000000.0.peg.1352 and 0000000.0.peg.2833) or (0000000.0.peg.1351 and 0000000.0.peg.1352 and 0000000.0.peg.2927) or (0000000.0.peg.1351 and 0000000.0.peg.2711 and 0000000.0.peg.2833) or (0000000.0.peg.1351 and 0000000.0.peg.2711 and 0000000.0.peg.2927) | -
L-threonine reversible transport via proton symport | H+ [extracellular] + L-threonine [extracellular] <-> H+ [cytosol] + L-threonine [cytosol] | several | - | - | -
thiosulfate transport via ABC system | ATP [cytosol] + H2O [cytosol] + thiosulfate(2-) [extracellular] -> ADP [cytosol] + H+ [cytosol] + phosphate [cytosol] + thiosulfate(2-) [cytosol] | several | 3.6.3.25 | 0000000.0.peg.492 and 0000000.0.peg.495 | -
L-tyrosine reversible transport via proton symport | H+ [extracellular] + L-tyrosine [extracellular] <-> H+ [cytosol] + L-tyrosine [cytosol] | several | - | - | -
L-valine reversible transport via proton symport | H+ [extracellular] + L-valine [extracellular] <-> H+ [cytosol] + L-valine [cytosol] | several | - | 0000000.0.peg.1160 | -
zinc transport via ABC system | ATP [cytosol] + H2O [cytosol] + Zinc [extracellular] -> ADP [cytosol] + H+ [cytosol] + phosphate [cytosol] + Zinc [cytosol] | several | 3.6.3.5 | 0000000.0.peg.2895 and 0000000.0.peg.2896 and 0000000.0.peg.2897 | -
Copper transport via ABC system | ATP [cytosol] + Cu2+ [extracellular] + H2O [cytosol] -> ADP [cytosol] + Cu2+ [cytosol] + H+ [cytosol] + phosphate [cytosol] | several | 3.6.3.4 | 0000000.0.peg.121 or 0000000.0.peg.1636 or 0000000.0.peg.177 or 0000000.0.peg.2523 | -
Copper export via ATPase | ATP [cytosol] + Cu2+ [cytosol] + H2O [cytosol] -> ADP [cytosol] + Cu2+ [extracellular] + H+ [cytosol] + phosphate [cytosol] | several | 3.6.3, 3.6.3.4 | 0000000.0.peg.121 or 0000000.0.peg.1636 or 0000000.0.peg.177 or 0000000.0.peg.2523 | -
magnesium transport via ABC system | ATP [cytosol] + H2O [cytosol] + magnesium [extracellular] -> ADP [cytosol] + H+ [cytosol] + magnesium [cytosol] + phosphate [cytosol] | several | 3.6.3.2 | - | -
magnesium transport in/out via permease (no H+) | magnesium [cytosol] <-> magnesium [extracellular] | several | - | 0000000.0.peg.668 or 0000000.0.peg.697 or 0000000.0.peg.743 | -

Genes: 0000000.0.peg.1351, 0000000.0.peg.1352, 0000000.0.peg.980, 0000000.0.peg.2711, 0000000.0.peg.1164, 0000000.0.peg.1195, 0000000.0.peg.813, 0000000.0.peg.979, 0000000.0.peg.1683, 0000000.0.peg.121, 0000000.0.peg.1636, 0000000.0.peg.177, 0000000.0.peg.2523, 0000000.0.peg.668, 0000000.0.peg.743, 0000000.0.peg.868, 0000000.0.peg.869, 0000000.0.peg.170, 0000000.0.peg.2644, 0000000.0.peg.1175, 0000000.0.peg.1176, 0000000.0.peg.140, 0000000.0.peg.141, 0000000.0.peg.142, 0000000.0.peg.2357, 0000000.0.peg.1898, 0000000.0.peg.1230, 0000000.0.peg.1231, 0000000.0.peg.1232, 0000000.0.peg.1967, 0000000.0.peg.1968, 0000000.0.peg.1973, 0000000.0.peg.953, 0000000.0.peg.954, 0000000.0.peg.955, 0000000.0.peg.1162, 0000000.0.peg.1184, 0000000.0.peg.755, 0000000.0.peg.745, 0000000.0.peg.1023, 0000000.0.peg.2352, 0000000.0.peg.832, 0000000.0.peg.1160, 0000000.0.peg.333, 0000000.0.peg.1313, 0000000.0.peg.1362, 0000000.0.peg.2172, 0000000.0.peg.2173, 0000000.0.peg.2174, 0000000.0.peg.2179, 0000000.0.peg.2539, 0000000.0.peg.2540, 0000000.0.peg.750, 0000000.0.peg.751, 0000000.0.peg.752, 0000000.0.peg.727, 0000000.0.peg.729, 0000000.0.peg.697, 0000000.0.peg.1784, 0000000.0.peg.1920, 0000000.0.peg.1921, 0000000.0.peg.2660, 0000000.0.peg.486, 0000000.0.peg.931, 0000000.0.peg.158, 0000000.0.peg.2011, 0000000.0.peg.2012, 0000000.0.peg.2013, 0000000.0.peg.2014, 0000000.0.peg.2162, 0000000.0.peg.2193, 0000000.0.peg.636, 0000000.0.peg.190, 0000000.0.peg.191, 0000000.0.peg.192, 0000000.0.peg.193, 0000000.0.peg.858, 0000000.0.peg.1068, 0000000.0.peg.2833, 0000000.0.peg.2927, 0000000.0.peg.492, 0000000.0.peg.495, 0000000.0.peg.2895, 0000000.0.peg.2896, 0000000.0.peg.2897

Subsystem: Transport